One subsystem of salu_target_model_sco (kaist-sbml/gem), a genome-scale metabolic model of an organism or community that the file does not name: 7 reactions and 9 genes.

1. inositol 2-dehydrogenase, EC 1.1.1.18
   myo-Inositol + NAD+ → 2-Inosose + H+ + NADH  (cytoplasm)
   Genes: DC74_3221 or DC74_3216

2. inosose 2,3-dehydratase
   2-Inosose ⇌ 3,5/4-trihydroxycyclohexa-1,2-dione + H2O  (cytoplasm)
   Genes: DC74_3215

3. 3D-(3,5/4)-trihydroxycyclohexane-1,2-dione hydrolase
   H2O + 3,5/4-trihydroxycyclohexa-1,2-dione ⇌ 5-Deoxy glucuronic acid + H+  (cytoplasm)
   Genes: DC74_5641 or DC74_3211

4. 5-Deoxy glucuronate isomerase
   5-Deoxy glucuronic acid ⇌ 2-Deoxy-5-keto-D-gluconic acid  (cytoplasm)
   Genes: DC74_3212

5. 5-dehydro-2-deoxygluconokinase
   ATP + 2-Deoxy-5-keto-D-gluconic acid → 5-dehydro-2-deoxy-D-gluconate 6-phosphate + ADP + H+  (cytoplasm)
   Genes: DC74_3214

6. myo-Inositol-1-phosphate synthase, EC 5.5.1.4
   D-Glucose 6-phosphate → 1D-myo-Inositol 1-phosphate  (cytoplasm)
   Genes: SCO3243 or DC74_4229

7. myo-Inositol-1-phosphate synthase
   D-Glucose 6-phosphate → 1L-myo-Inositol 1-phosphate  (cytoplasm)
   Genes: SCO3243 or DC74_4229

Genes: DC74_3214, DC74_3212, DC74_3221, DC74_3216, DC74_3215, SCO3243, DC74_4229, DC74_5641, DC74_3211

Subsystem: Inositol Phosphate Metabolism